AGORA2 Staphylococcus aureus subsp aureus IS 250: Reactions with no subsystem
Organism: Staphylococcus aureus subsp aureus IS 250
16 reactions and 23 genes.

1. ATP synthase (four protons for one ATP), EC 3.6.3.14
   ADP [cytosol] + 4 H+ [extracellular space] + phosphate [cytosol] => ATP [cytosol] + H2O [cytosol] + 3 H+ [cytosol]
   Genes: IS250_RS08765 and unknown gene and IS250_RS08770 and unknown gene and IS250_RS08760 and unknown genes and IS250_RS08780 and IS250_RS08775

2. cytochrome oxidase bd (ubiquinol-8: 2 protons), EC 1.10.3.14
   2 H+ [cytosol] + 0.5 O2 [cytosol] + Ubiquinol-8 [cytosol] => H2O [cytosol] + 2 H+ [extracellular space] + Ubiquinone-8 [cytosol]
   Genes: 904789.3.1945_19.peg or 904789.3.1946_17.peg

3. hydrogenase (ubiquinone-8: 2 protons), EC 1.12.99.6
   Hydrogen [cytosol] + 2 H+ [cytosol] + Ubiquinone-8 [cytosol] => 2 H+ [extracellular space] + Ubiquinol-8 [cytosol]
   Genes: unknown genes and IS250_RS02460 and unknown genes

4. NADH dehydrogenase (ubiquinone-8 ), EC 1.6.5.3
   H+ + NADH + Ubiquinone-8 => NAD+ + Ubiquinol-8  (cytosol)
   Genes: (IS250_RS06170 or IS250_RS01665 or IS250_RS01680) or IS250_RS11090

5. NADH dehydrogenase (ubiquinone-8 & 3.5 protons), EC 1.6.5.3
   4.5 H+ [cytosol] + NADH [cytosol] + Ubiquinone-8 [cytosol] => 3.5 H+ [extracellular space] + NAD+ [cytosol] + Ubiquinol-8 [cytosol]
   Genes: IS250_RS05900

6. NADH dehydrogenase (demethylmenaquinone-8 & 2.8 protons), EC 1.6.5.3
   2-Demethylmenaquinone 8 [cytosol] + 3.8 H+ [cytosol] + NADH [cytosol] => 2-Demethylmenaquinol 8 [cytosol] + 2.8 H+ [extracellular space] + NAD+ [cytosol]
   Genes: IS250_RS05900

7. NADH dehydrogenase (demethylmenaquinone-8 & 0 protons), EC 1.6.5.3
   2-Demethylmenaquinone 8 + H+ + NADH => 2-Demethylmenaquinol 8 + NAD+  (cytosol)
   Genes: (IS250_RS06170 or IS250_RS01665 or IS250_RS01680) or IS250_RS11090

8. Nitrate reductase (Ubiquinol-8), EC 1.7.99.4
   2 H+ [cytosol] + Nitrate [cytosol] + Ubiquinol-8 [cytosol] => H2O [cytosol] + 2 H+ [extracellular space] + Nitrite [cytosol] + Ubiquinone-8 [cytosol]
   Genes: 904789.3.1813_3.peg or 904789.3.1814_4.peg or 904789.3.1815_2.peg or 904789.3.1816_1.peg

9. nitrite Reductase (NADH), EC 1.7.1.15
   5 H+ + 3 NADH + Nitrite => 2 H2O + 3 NAD+ + Ammonium  (cytosol)
   Genes: 904789.3.1819_52.peg or 904789.3.1820_49.peg

10. Nitrite reductase (NADP), EC 1.7.1.4
   5 H+ + 3 NADPH + Nitrite => 2 H2O + 3 NADP+ + Ammonium  (cytosol)
   Genes: 904789.3.1819_52.peg or 904789.3.1820_49.peg

11. Cytochrome oxidase, proton pump (Menaquinol), EC 1.10.3.12
   4 H+ [cytosol] + Menaquinol 8 [cytosol] + 0.5 O2 [cytosol] => H2O [cytosol] + 4 H+ [extracellular space] + Menaquinone 8 [cytosol]
   Genes: 904789.3.1971_12.peg or 904789.3.1972_11.peg or 904789.3.1973_9.peg or 904789.3.1974_10.peg

12. NADH dehydrogenase (menaquinone-8 & 0 protons), EC 1.6.5.3
   H+ + Menaquinone 8 + NADH => Menaquinol 8 + NAD+  (cytosol)
   Genes: (IS250_RS01665 or IS250_RS01680 or IS250_RS06170) or IS250_RS11090

13. cytochrome oxidase bd (menaquinol-8: 2 protons), EC 1.10.3.12
   2 H+ [cytosol] + Menaquinol 8 [cytosol] + 0.5 O2 [cytosol] => H2O [cytosol] + 2 H+ [extracellular space] + Menaquinone 8 [cytosol]
   Genes: 904789.3.1945_19.peg or 904789.3.1946_17.peg

14. NADH dehydrogenase (menaquinone-8 & 2 protons), EC 1.6.5.3
   3 H+ [cytosol] + Menaquinone 8 [cytosol] + NADH [cytosol] => 2 H+ [extracellular space] + Menaquinol 8 [cytosol] + NAD+ [cytosol]
   Genes: IS250_RS05900

15. Nitrate reductase (Menaquinol-8), EC 1.7.99.4
   2 H+ [cytosol] + Menaquinol 8 [cytosol] + Nitrate [cytosol] => H2O [cytosol] + 2 H+ [extracellular space] + Menaquinone 8 [cytosol] + Nitrite [cytosol]
   Genes: 904789.3.1813_3.peg or 904789.3.1814_4.peg or 904789.3.1815_2.peg or 904789.3.1816_1.peg

16. bio1
   0.0079397 10-Formyltetrahydrofolate + 0.0079397 2-Demethylmenaquinone 8 + 0.0079397 5-Methyltetrahydrofolate + 0.0079397 acyl carrier protein + 0.0018061 Peptidoglycan polymer (n subunits) + 0.0079397 Adenosylcobalamin + 0.0018061 Anteisoheptadecanoyllipoteichoic acid (n=24), linked, unsubstituted + 0.0018061 Anteisoheptadecanoyllipoteichoic acid (n=24), linked, N-acetyl-D-glucosamine + 0.0018061 Anteisoheptadecanoyllipoteichoic acid (n=24), linked, D-alanine substituted + 0.0018061 Anteisoheptadecanoyllipoteichoic acid (n=24), linked, glucose substituted + 0.26756 L-alanine + 0.0079397 S-Adenosyl-L-methionine + 0.1934 L-arginine + 0.14833 L-asparagine + 0.14833 L-aspartate + 41.2914 ATP + 0.0079397 calcium(2+) + 0.0079397 Chloride + 0.0085871 cardiolipin (tetraoctadecanoyl, n-C18:0) + 0.0085871 cardiolipin (14-methyl-hexadecanoyl, anteiso-C17) + 0.0085871 cardiolipin (15-methyl-hexadecanoyl, iso-C17) + 0.0079397 CoA + 0.0079397 Co2+ + 0.026124 CTP + 0.0079397 Cu2+ + 0.056954 L-cysteine + 0.018277 dATP + 0.0086011 dCTP + 0.0086011 dGTP + DNA replication + 0.018277 dTTP + 0.0079397 FAD + 0.0079397 Fe2+ + 0.0079397 Fe3+ + 0.261 L-glutamine + 0.261 L-glutamate + 0.40933 Glycine + 0.0018061 glycerol teichoic acid (n=45), linked, unsubstituted + 0.0018061 glycerol teichoic acid (n=45), linked, D-ala substituted + 0.0018061 glycerol teichoic acid (n=45), linked, glucose substituted + 0.0079397 Reduced glutathione + 0.042403 GTP + 41.257 H+ + 0.081948 L-histidine + 0.0018061 Isoheptadecanoyllipoteichoic acid (n=24), linked, unsubstituted + 0.0018061 Isoheptadecanoyllipoteichoic acid (n=24), linked, N-acetyl-D-glucosamine + 0.0018061 Isoheptadecanoyllipoteichoic acid (n=24), linked, D-alanine substituted + 0.0018061 Isoheptadecanoyllipoteichoic acid (n=24), linked, glucose substituted + 0.27043 L-isoleucine + 0.0079397 potassium + 0.34746 L-leucine + 0.3237 L-lysine + 0.1135 L-methionine + 0.0079397 magnesium + 0.0079397 Mn2+ + 0.0079397 Menaquinone 8 + 0.0079397 NAD+ + 0.0079397 NADP+ + 0.0085871 phosphatidylethanolamine (dioctadecanoyl, n-C18:0) + 0.0085871 Phosphatidylethanolamine (14-methyl-hexadecanoyl, anteiso-C17) + 0.0085871 Phosphatidylethanolamine (15-methyl-hexadecanoyl, iso-C17) + 0.0085871 Phosphatidylglycerol (dioctadecanoyl, n-C18:0) + 0.0085871 Phosphatidylglycerol (14-methyl-hexadecanoyl, anteiso-C17) + 0.0085871 Phosphatidylglycerol (15-methyl-hexadecanoyl, iso-C17) + 0.17619 L-phenylalanine + 0.0079397 Protoheme + 0.16103 L-proline + Protein biosynthesis + 0.0079397 Putrescine + 0.0079397 Pyridoxal 5-phosphate + 0.0079397 Ubiquinone-8 + 0.0079397 Riboflavin + RNA transcription + 0.21675 L-serine + 0.0079397 Siroheme + 0.0079397 sulfate + 0.0079397 Spermidine + 0.0018061 Stearoyllipoteichoic acid (n=24), linked, unsubstituted + 0.0018061 Stearoyllipoteichoic acid (n=24), linked, N-acetyl-D-glucosamine + 0.0018061 Stearoyllipoteichoic acid (n=24), linked, D-alanine substituted + 0.0018061 Stearoyllipoteichoic acid (n=24), linked, glucose substituted + 0.0018061 minor teichoic acid (acetylgalactosamine glucose phosphate, n=30) + 0.0079397 5,6,7,8-Tetrahydrofolate + 0.0079397 Thiamine diphosphate + 0.18684 L-threonine + 0.054496 L-tryptophan + 0.11104 L-tyrosine + 0.0018061 Undecaprenyl diphosphate + 0.028225 UTP + 0.30772 L-valine + 0.0079397 Zinc => 0.0072242 Peptidoglycan polymer (n-1 subunits) + 41.257 ADP + 0.0079397 apoprotein + Produced biomass + 0.0079397 Cobinamide + 0.0079397 5,6-Dimethylbenzimidazole + 45.354 H2O + 41.2491 phosphate + 0.1849 Diphosphate  (cytosol)

Genes: IS250_RS08765, IS250_RS08770, IS250_RS08760, IS250_RS08780, IS250_RS08775, 904789.3.1971_12.peg, 904789.3.1972_11.peg, 904789.3.1973_9.peg, 904789.3.1974_10.peg, 904789.3.1945_19.peg, 904789.3.1946_17.peg, IS250_RS02460, IS250_RS01665, IS250_RS01680, IS250_RS06170, IS250_RS11090, IS250_RS05900, 904789.3.1813_3.peg, 904789.3.1814_4.peg, 904789.3.1815_2.peg, 904789.3.1816_1.peg, 904789.3.1819_52.peg, 904789.3.1820_49.peg